Cofactor and Prosthetic Group Biosynthesis in an organism or community that the file does not name
Subsystem of lane121s003960_shovill (franciscozorrilla/soil_auxo), a genome-scale metabolic model of an organism or community that the file does not name. It holds 87 reactions and 89 genes.
The model file names no subsystems; reactions are grouped by the subsystem or pathway that their identifiers have in BiGG, VMH, KEGG or MetaCyc, so a group may be only a fragment of its pathway.

reaction | equation | compartment | EC | gene rule | PMID
ADCS: 4-amino-4-deoxychorismate synthase | Chorismate + L-Glutamine => 4-amino-4-deoxychorismate + L-Glutamate | cytosol | 2.6.1.85 | contig00035_38 or (contig00035_37 and contig00035_38) | -
ADCL: 4-aminobenzoate synthase | 4-amino-4-deoxychorismate => 4-Aminobenzoate + H+ + Pyruvate | cytosol | 4.1.3.38 | contig00002_171 or contig00035_39 | -
DHPS2: Dihydropteroate synthase | 4-Aminobenzoate + 6-hydroxymethyl-dihydropterin pyrophosphate => Dihydropteroate + Diphosphate | cytosol | 2.5.1.15 | contig00035_40 | -
DHFS: Dihydrofolate synthase | ATP + Dihydropteroate + L-Glutamate => ADP + 7,8-Dihydrofolate + H+ + Phosphate | cytosol | 6.3.2.12, 6.3.2.17 | contig00014_62 | -
DHFR: Dihydrofolate reductase | 7,8-Dihydrofolate + H+ + NADPH <=> NADP+ + 5,6,7,8-Tetrahydrofolate | cytosol | 1.5.1.3 | contig00006_93 or contig00032_19 or contig00052_9 | -
DXPS: 1-deoxy-D-xylulose 5-phosphate synthase | Glyceraldehyde 3-phosphate + H+ + Pyruvate => CO2 + 1-deoxy-D-xylulose 5-phosphate | cytosol | 2.2.1.7 | contig00004_52 | -
DXPRIi: 1-deoxy-D-xylulose reductoisomerase | 1-deoxy-D-xylulose 5-phosphate + H+ + NADPH => 2-C-methyl-D-erythritol 4-phosphate + NADP+ | cytosol | 1.1.1.267 | contig00001_236 | -
MEPCT: 2-C-methyl-D-erythritol 4-phosphate cytidylyltransferase | 2-C-methyl-D-erythritol 4-phosphate + CTP + H+ => 4-(cytidine 5'-diphospho)-2-C-methyl-D-erythritol + Diphosphate | cytosol | 2.7.7.60 | contig00012_67 | -
CDPMEK: 4-(cytidine 5'-diphospho)-2-C-methyl-D-erythritol kinase | 4-(cytidine 5'-diphospho)-2-C-methyl-D-erythritol + ATP => 2-phospho-4-(cytidine 5'-diphospho)-2-C-methyl-D-erythritol + ADP + H+ | cytosol | 2.7.1.148 | contig00035_9 | -
MECDPS: 2-C-methyl-D-erythritol 2,4-cyclodiphosphate synthase | 2-phospho-4-(cytidine 5'-diphospho)-2-C-methyl-D-erythritol => 2-C-methyl-D-erythritol 2,4-cyclodiphosphate + CMP | cytosol | 4.6.1.12 | contig00012_68 | -
MECDPDH2: 2C-methyl-D-erythritol 2,4 cyclodiphosphate dehydratase | 2-C-methyl-D-erythritol 2,4-cyclodiphosphate + NADH => 1-hydroxy-2-methyl-2-(E)-butenyl 4-diphosphate + H2O + NAD+ | cytosol | - | contig00002_23 | -
DMPPS: 1-hydroxy-2-methyl-2-(E)-butenyl 4-diphosphate reductase (dmpp) | 1-hydroxy-2-methyl-2-(E)-butenyl 4-diphosphate + H+ + NADH => Dimethylallyl diphosphate + H2O + NAD+ | cytosol | 1.17.1.2 | contig00002_60 or contig00005_141 | -
DMATT: Dimethylallyltranstransferase | Dimethylallyl diphosphate + Isopentenyl diphosphate => Geranyl diphosphate + Diphosphate | cytosol | 2.5.1.1 | contig00004_51 | -
GRTT: Geranyltranstransferase | Geranyl diphosphate + Isopentenyl diphosphate => Farnesyl diphosphate + Diphosphate | cytosol | 2.5.1.10 | contig00004_51 | -
OCTDPS: Octaprenyl pyrophosphate synthase | Farnesyl diphosphate + 5 Isopentenyl diphosphate => All-trans-Octaprenyl diphosphate + 5 Diphosphate | cytosol | 2.5.1.90 | - | -
IPDPS: 1-hydroxy-2-methyl-2-(E)-butenyl 4-diphosphate reductase (ipdp) | 1-hydroxy-2-methyl-2-(E)-butenyl 4-diphosphate + H+ + NADH => H2O + Isopentenyl diphosphate + NAD+ | cytosol | 1.17.1.2 | contig00002_60 or contig00005_141 | -
THZPSN: Thiazole phosphate synthesis | ATP + L-Cysteine + 1-deoxy-D-xylulose 5-phosphate + L-Tyrosine => 4-Hydroxy-benzyl alcohol + 4-Methyl-5-(2-phosphoethyl)-thiazole + L-Alanine + AMP + CO2 + H2O + H+ + Diphosphate | cytosol | - | (contig00002_187 and contig00038_8) or (contig00014_19 and contig00038_8) | -
TMPPP: Thiamine-phosphate diphosphorylase | 2-Methyl-4-amino-5-hydroxymethylpyrimidine diphosphate + 4-Methyl-5-(2-phosphoethyl)-thiazole + H+ => Diphosphate + Thiamin monophosphate | cytosol | 2.5.1.3 | contig00038_5 or contig00038_6 | -
TMPK: Thiamine-phosphate kinase | ATP + Thiamin monophosphate => ADP + Thiamine diphosphate | cytosol | 2.7.4.16 | contig00038_8 | -
TDP: Thiamin pyrophosphatase | H2O + Thiamine diphosphate => H+ + Phosphate + Thiamin monophosphate | cytosol | 3.6.1.-, 3.6.1.15 | contig00005_14 | -
GLUTRS: Glutamyl-tRNA synthetase | ATP + L-Glutamate + TRNA (Glu) => AMP + L-Glutamyl-tRNA(Glu) + Diphosphate | cytosol | 6.1.1.17, 6.1.1.24 | contig00012_69 | -
GLUTRR: Glutamyl-tRNA reductase | L-Glutamyl-tRNA(Glu) + H+ + NADPH => L-Glutamate 1-semialdehyde + NADP+ + TRNA (Glu) | cytosol | 1.2.1.70 | contig00014_51 | -
G1SAT: Glutamate-1-semialdehyde aminotransferase | L-Glutamate 1-semialdehyde <=> 5-Amino-4-oxopentanoate | cytosol | 5.4.3.8 | contig00014_56 or contig00018_81 | -
PPBNGS: Porphobilinogen synthase | 2 5-Amino-4-oxopentanoate => 2 H2O + H+ + Porphobilinogen | cytosol | 4.2.1.24 | contig00014_55 | -
HMBS: Hydroxymethylbilane synthase | H2O + 4 Porphobilinogen => Hydroxymethylbilane + 4 Ammonium | cytosol | 2.5.1.61, 4.3.1.8 | contig00014_53 | -
UPP3S: Uroporphyrinogen-III synthase | Hydroxymethylbilane => H2O + Uroporphyrinogen III | cytosol | 4.2.1.75 | contig00004_152 or contig00014_54 | -
UPP3MT: Uroporphyrinogen methyltransferase | 2 S-Adenosyl-L-methionine + Uroporphyrinogen III => 2 S-Adenosyl-L-homocysteine + Dihydrosirohydrochlorin + H+ | cytosol | 2.1.1.107 | contig00004_152 | -
SHCHD2: Sirohydrochlorin dehydrogenase (NAD) | Dihydrosirohydrochlorin + NAD+ => H+ + NADH + Sirohydrochlorin | cytosol | 1.3.1.76 | contig00004_151 | -
SHCHF: Sirohydrochlorin ferrochelatase | Fe2+ + Sirohydrochlorin => 3 H+ + Siroheme | cytosol | 4.99.1.4 | contig00004_151 | -
UPPDC1: Uroporphyrinogen decarboxylase (uroporphyrinogen III) | 4 H+ + Uroporphyrinogen III => 4 CO2 + Coproporphyrinogen III | cytosol | 4.1.1.37 | contig00008_33 | -
CPPPGO: Coproporphyrinogen oxidase (O2 required) | Coproporphyrinogen III + 2 H+ + O2 => 2 CO2 + 2 H2O + Protoporphyrinogen IX | cytosol | 1.3.3.3 | contig00002_113 or contig00008_5 | -
PPPGO: Protoporphyrinogen oxidase (aerobic) | 1.5 O2 + Protoporphyrinogen IX => 3 H2O + Protoporphyrin | cytosol | 1.3.3.4 | contig00008_35 or contig00016_6 | -
PYDXS: Pyridoxal 5-phosphate synthase | Glyceraldehyde 3-phosphate + L-Glutamine + D-Ribulose 5-phosphate <=> L-Glutamate + 3 H2O + H+ + Phosphate + Pyridoxal 5'-phosphate | cytosol | 4.3.3.6 | - | -
ADOCBIK: Adenosyl cobinamide kinase | Adenosyl cobinamide + ATP => Adenosyl cobinamide phosphate + ADP + H+ | cytosol | 2.7.1.156 | contig00028_26 or contig00028_29 | -
AMMQT8_2: S-adenosylmethione:2-demethylmenaquinone methyltransferase | 2-Demethylmenaquinone 8 + S-Adenosyl-L-methionine => S-Adenosyl-L-homocysteine + H+ + Menaquinone 8 | cytosol | - | contig00015_32 | -
ASP1DC: Aspartate 1-decarboxylase | L-Aspartate + H+ => Beta-Alanine + CO2 | cytosol | 4.1.1.11, 4.1.1.15 | contig00002_117 or contig00005_93 | -
PANTS: Pantothenate synthase | Beta-Alanine + ATP + (R)-Pantoate => AMP + H+ + (R)-Pantothenate + Diphosphate | cytosol | 6.3.2.1 | contig00005_94 | -
PNTK: Pantothenate kinase | ATP + (R)-Pantothenate => D-4'-Phosphopantothenate + ADP + H+ | cytosol | 2.7.1.33 | contig00035_33 or contig00046_13 | -
PPNCL2: Phosphopantothenate-cysteine ligase | D-4'-Phosphopantothenate + CTP + L-Cysteine => N-((R)-4-Phosphopantothenoyl)-L-cysteine + CMP + H+ + Diphosphate | cytosol | 6.3.2.5 | contig00020_8 | -
PPCDC: Phosphopantothenoylcysteine decarboxylase | N-((R)-4-Phosphopantothenoyl)-L-cysteine + H+ => CO2 + Pantetheine 4'-phosphate | cytosol | 4.1.1.36 | contig00001_329 or contig00020_8 | -
PTPATi: Pantetheine-phosphate adenylyltransferase | ATP + H+ + Pantetheine 4'-phosphate => Dephospho-CoA + Diphosphate | cytosol | 2.7.7.3 | contig00036_38 | -
DPCOAK: Dephospho-CoA kinase | ATP + Dephospho-CoA => ADP + CoA + H+ | cytosol | 2.7.1.24 | contig00033_9 | -
ASPO6: L-aspartate oxidase | L-Aspartate + O2 => Hydrogen peroxide + H+ + Iminoaspartate | cytosol | 1.4.3.16 | contig00078_3 | -
QULNS: Quinolinate synthase | Dihydroxyacetone phosphate + Iminoaspartate => 2 H2O + Phosphate + Quinolinate | cytosol | 2.5.1.72 | contig00078_1 | -
NNDPR: Nicotinate-nucleotide diphosphorylase (carboxylating) | 2 H+ + 5-Phospho-alpha-D-ribose 1-diphosphate + Quinolinate => CO2 + Nicotinate D-ribonucleotide + Diphosphate | cytosol | 2.4.2.19 | contig00078_2 | -
BTS3r: Biotin synthase | Dethiobiotin + 2 Sulfur <=> Biotin + Hydrogen sulfide | cytosol | 2.8.1.6 | contig00002_100 | -
DB4PS: 3,4-Dihydroxy-2-butanone-4-phosphate synthase | D-Ribulose 5-phosphate => 3,4-dihydroxy-2-butanone 4-phosphate + Formate | cytosol | 4.1.99.12 | contig00001_66 or contig00005_72 | -
RBFSa: Riboflavin synthase | 4-(1-D-Ribitylamino)-5-aminouracil + 3,4-dihydroxy-2-butanone 4-phosphate => 6,7-Dimethyl-8-(1-D-ribityl)lumazine + 2 H2O + Phosphate | cytosol | 2.5.1.78, 2.5.1.9 | contig00005_71 and contig00005_73 | -
RBFSb: Riboflavin synthase | 2 6,7-Dimethyl-8-(1-D-ribityl)lumazine => 4-(1-D-Ribitylamino)-5-aminouracil + Riboflavin C17H20N4O6 | cytosol | 2.5.1.9 | contig00005_71 and contig00005_73 | -
RBFK: Riboflavin kinase | ATP + Riboflavin C17H20N4O6 => ADP + FMN C17H19N4O9P + H+ | cytosol | 2.7.1.26 | contig00001_224 | -
FMNAT: FMN adenylyltransferase | ATP + FMN C17H19N4O9P + H+ => FAD + Diphosphate | cytosol | 2.7.7.2 | contig00001_224 | -
FMNRx: FMN reductase | FMN C17H19N4O9P + H+ + NADH => Reduced FMN + NAD+ | cytosol | 1.5.1.-, 1.5.1.36, 1.5.1.39, 1.5.1.41, 1.5.1.42 | contig00041_1 | -
FMNRx2: FMN reductase | FMN C17H19N4O9P + H+ + NADPH => Reduced FMN + NADP+ | cytosol | 1.5.1.-, 1.5.1.38, 1.5.1.39 | contig00041_1 or contig00046_23 | -
GTHOr: Glutathione oxidoreductase | Oxidized glutathione + H+ + NADPH <=> 2 Reduced glutathione + NADP+ | cytosol | 1.8.1.7 | - | -
GTHRDHpp: Glutathione hydralase (periplasmic) | Reduced glutathione + H2O => Cys Gly + L-Glutamate | periplasm | 3.4.19.13 | - | -
GTPCI: GTP cyclohydrolase I | GTP + H2O => 2-Amino-4-hydroxy-6-(erythro-1,2,3-trihydroxypropyl)dihydropteridine triphosphate + Formate + H+ | cytosol | 3.5.4.16 | contig00005_134 | -
DNTPPA: Dihydroneopterin triphosphate pyrophosphatase | 2-Amino-4-hydroxy-6-(erythro-1,2,3-trihydroxypropyl)dihydropteridine triphosphate + H2O => Dihydroneopterin monophosphate + H+ + Diphosphate | cytosol | 3.6.1.67 | contig00001_44 or contig00005_14 or contig00010_88 or contig00022_17 or contig00025_20 or contig00030_5 | -
DNMPPA: Dihydroneopterin monophosphate dephosphorylase | Dihydroneopterin monophosphate + H2O => Dihydroneopterin + Phosphate | cytosol | 3.6.1.- | contig00009_89 or contig00010_88 | -
DHNPA2r: Dihydroneopterin aldolase reversible | Dihydroneopterin <=> 6-hydroxymethyl dihydropterin + Glycolaldehyde | cytosol | 4.1.2.25 | - | -
HPPK2: 6-hydroxymethyl-dihydropterin pyrophosphokinase | 6-hydroxymethyl dihydropterin + ATP => 6-hydroxymethyl-dihydropterin pyrophosphate + AMP + H+ | cytosol | 2.7.6.3 | - | -
GTPCII2: GTP cyclohydrolase II (25drapp) | GTP + 3 H2O => 2,5-Diamino-6-(ribosylamino)-4-(3H)-pyrimidinone 5'-phosphate + Formate + 2 H+ + Diphosphate | cytosol | 3.5.4.25 | contig00001_66 | -
DHPPDA2: Diaminohydroxyphosphoribosylaminopryrimidine deaminase (25drapp) | 2,5-Diamino-6-(ribosylamino)-4-(3H)-pyrimidinone 5'-phosphate + H2O + H+ => 5-Amino-6-(5'-phosphoribosylamino)uracil + Ammonium | cytosol | 3.5.4.26 | contig00001_65 | -
APRAUR: 5-amino-6-(5-phosphoribosylamino)uracil reductase | 5-Amino-6-(5'-phosphoribosylamino)uracil + H+ + NADPH => 5-Amino-6-(5'-phosphoribitylamino)uracil + NADP+ | cytosol | 1.1.1.193 | contig00001_65 | -
PMDPHT: Pyrimidine phosphatase | 5-Amino-6-(5'-phosphoribitylamino)uracil + H2O => 4-(1-D-Ribitylamino)-5-aminouracil + Phosphate | cytosol | 3.1.3.-, 3.1.3.104 | - | -
GTPDPK: GTP diphosphokinase | ATP + GTP => AMP + Guanosine 3'-diphosphate 5'-triphosphate + H+ | cytosol | 2.7.6.5 | contig00002_213 | -
GDPTPDP: Guanosine 3'-diphosphate 5'-triphosphate 3'-diphosphatase | Guanosine 3'-diphosphate 5'-triphosphate + H2O => GTP + Diphosphate | cytosol | 3.1.7.2 | - | -
HETZK: Hydroxyethylthiazole kinase | 4-Methyl-5-(2-hydroxyethyl)-thiazole + ATP => 4-Methyl-5-(2-phosphoethyl)-thiazole + ADP + H+ | cytosol | 2.7.1.50 | contig00038_4 | -
HMPK1: Hydroxymethylpyrimidine kinase (ATP) | 4-Amino-5-hydroxymethyl-2-methylpyrimidine + ATP => 4-Amino-2-methyl-5-phosphomethylpyrimidine + ADP + H+ | cytosol | 2.7.1.49 | contig00030_17 or contig00038_5 | -
PMPK: Phosphomethylpyrimidine kinase | 4-Amino-2-methyl-5-phosphomethylpyrimidine + ATP => 2-Methyl-4-amino-5-hydroxymethylpyrimidine diphosphate + ADP | cytosol | 2.7.4.7 | contig00030_17 or contig00038_5 | -
2MAHMP: 2-Methyl-4-amino-5-hydroxymethylpyrimidine diphosphatase | 2-Methyl-4-amino-5-hydroxymethylpyrimidine diphosphate + H2O => 4-Amino-2-methyl-5-phosphomethylpyrimidine + H+ + Phosphate | cytosol | - | contig00003_199 or contig00005_14 | -
ICHORS: Isochorismate synthase | Chorismate <=> Isochorismate | cytosol | 5.4.4.2 | contig00021_52 | -
LIPATPT: Lipoate-ATP adenylate transferase | ATP + Lipoate + H+ => Lipoyl-AMP + Diphosphate | cytosol | 2.7.7.63, 6.3.1.20 | contig00008_43 | -
LIPAMPL: Lipoyl-adenylate protein ligase | Lipoyl-AMP => AMP + Lipoate (protein bound) | cytosol | - | contig00008_43 | -
MOHMT: 3-methyl-2-oxobutanoate hydroxymethyltransferase | 3-Methyl-2-oxobutanoate + H2O + 5,10-Methylenetetrahydrofolate => 2-Dehydropantoate + 5,6,7,8-Tetrahydrofolate | cytosol | 2.1.2.11 | contig00005_97 | -
DPR: 2-dehydropantoate 2-reductase | 2-Dehydropantoate + H+ + NADPH => NADP+ + (R)-Pantoate | cytosol | 1.1.1.169 | contig00036_30 | -
NADDP: NAD diphosphatase | H2O + NAD+ => AMP + 2 H+ + NMN | cytosol | 3.6.1.22, 3.6.1.9 | contig00021_41 or contig00031_31 | -
NMNAT: Nicotinamide-nucleotide adenylyltransferase | ATP + H+ + NMN => NAD+ + Diphosphate | cytosol | 2.7.7.1, 2.7.7.18 | contig00002_155 or contig00045_31 | -
NADK: NAD kinase | ATP + NAD+ => ADP + H+ + NADP+ | cytosol | 2.7.1.23 | contig00013_25 | -
NADN: NAD nucleosidase | H2O + NAD+ => ADPribose + H+ + Nicotinamide | cytosol | 3.2.2.5, 3.2.2.6, 3.5.1.- | - | -
NNAM: Nicotinamidase | H2O + Nicotinamide => Nicotinate + Ammonium | cytosol | 3.5.1.19 | contig00062_5 | -
NADS1: NAD synthase (nh3) | ATP + Deamino-NAD+ + Ammonium => AMP + H+ + NAD+ + Diphosphate | cytosol | 6.3.1.5, 6.3.5.1 | contig00042_13 | -
SUCBZS: O-succinylbenzoate-CoA synthase | 2-Succinyl-6-hydroxy-2,4-cyclohexadiene-1-carboxylate => H2O + O-Succinylbenzoate | cytosol | 4.2.1.113 | contig00003_71 | -
SUCBZL: O-succinylbenzoate-CoA ligase | ATP + CoA + O-Succinylbenzoate => AMP + Diphosphate + O-Succinylbenzoyl-CoA | cytosol | 6.2.1.26 | contig00021_48 | -
NPHS: Naphthoate synthase | O-Succinylbenzoyl-CoA => CoA + 1,4-Dihydroxy-2-naphthoate | cytosol | 4.1.3.36 | contig00021_49 | -
THRPDC: L threonine phosphate decarboxylase | H+ + L-Threonine O-3-phosphate => D-1-Aminopropan-2-ol O-phosphate + CO2 | cytosol | 4.1.1.81 | contig00028_31 | -
PDXPP: Pyridoxine 5-phosphate phosphatase | H2O + Pyridoxine 5'-phosphate => Phosphate + Pyridoxine | cytosol | 3.1.3.74 | contig00013_52 | -
PYDXNK: Pyridoxine kinase | ATP + Pyridoxine => ADP + H+ + Pyridoxine 5'-phosphate | cytosol | 2.7.1.35 | - | -

Genes: contig00003_199, contig00005_14, contig00002_171, contig00035_39, contig00035_38, contig00035_37, contig00028_26, contig00028_29, contig00015_32, contig00001_65, contig00002_117, contig00005_93, contig00078_3, contig00002_100, contig00035_9, contig00002_113, contig00008_5, contig00001_66, contig00005_72, contig00006_93, contig00032_19, contig00052_9, contig00014_62, contig00035_40, contig00004_51, contig00002_60, contig00005_141, contig00009_89, contig00010_88, contig00001_44, contig00022_17, contig00025_20, contig00030_5, contig00033_9, contig00036_30, contig00001_236, contig00004_52, contig00001_224, contig00041_1, contig00046_23, contig00014_56, contig00018_81, contig00014_51, contig00012_69, contig00005_134, contig00002_213, contig00038_4, contig00014_53, contig00030_17, contig00038_5, contig00021_52, contig00008_43, contig00002_23, contig00012_68, contig00012_67, contig00005_97, contig00021_41, contig00031_31, contig00013_25, contig00042_13, contig00002_155, contig00045_31, contig00062_5, contig00078_2, contig00021_49, contig00005_94, contig00013_52, contig00035_33, contig00046_13, contig00014_55, contig00001_329, contig00020_8, contig00008_35, contig00016_6, contig00036_38, contig00078_1, contig00005_71, contig00005_73, contig00004_151, contig00021_48, contig00003_71, contig00028_31, contig00002_187, contig00038_8, contig00014_19, contig00038_6, contig00004_152, contig00014_54, contig00008_33